One subsystem of SRR9275402.asm1 (Gibbons-Lab/2021_microbiome_course_data), a genome-scale metabolic model of an organism or community that the file does not name: 16 reactions and 24 genes.
The model file names no subsystems; reactions are grouped by the subsystem or pathway that their identifiers have in BiGG, VMH, KEGG or MetaCyc, so a group may be only a fragment of its pathway.

1. 3-sulfino-alanine transaminase (irreversible), EC 2.6.1.1
   3-Sulfino-L-alanine + 2-Oxoglutarate + H+ <=> 3-Sulfinopyruvate + L-Glutamate  (cytosol)
   Genes: k141_247_49 or k141_289_21

2. Alanyl aminopeptidase (cys-gly), EC 3.4.11.1, 3.4.11.2, 3.4.11.23, 3.4.13.-, 3.4.13.18
   Cys Gly + H2O => L-Cysteine + Glycine  (cytosol)
   Genes: k141_166_91 or k141_186_32 or k141_372_165 or k141_457_45 or (k141_102_48 and k141_429_8)

3. Cysteine Desulfhydrase, EC 4.4.1.1, 4.4.1.28, 4.4.1.8
   L-Cysteine + H2O => Hydrogen sulfide + Ammonium + Pyruvate  (cytosol)
   Genes: k141_247_53 or k141_354_59 or k141_390_95

4. Cysteine synthase, EC 2.5.1.47, 2.5.1.65
   O-Acetyl-L-serine + Hydrogen sulfide => Acetate + L-Cysteine + H+  (cytosol)
   Genes: k141_372_47 or k141_390_95

5. Cysteine transaminase, EC 2.6.1.1, 2.6.1.3
   2-Oxoglutarate + L-Cysteine => L-Glutamate + Mercaptopyruvate  (cytosol)
   Genes: k141_247_49 or k141_289_21 or k141_357_19

6. Cysteine synthase, EC 2.5.1.47, 2.5.1.65
   O-Acetyl-L-serine + Hydrogen sulfide => Acetate + L-Cysteine + H+  (cytosol)
   Genes: k141_372_47

7. ASPA2
   3-Sulfino-L-alanine + 2-Oxoglutarate + H+ => 3-Sulfinopyruvate + L-Glutamate  (cytosol)
   Genes: k141_357_19

8. Sulfate adenyltransferase, EC 2.7.7.4
   ATP + GTP + H2O + Sulfate => Adenosine 5'-phosphosulfate + GDP + Phosphate + Diphosphate  (cytosol)
   Genes: k141_372_58 and k141_372_59

9. Adenylyl-sulfate kinase, EC 2.7.1.25
   Adenosine 5'-phosphosulfate + ATP => ADP + H+ + 3'-Phosphoadenylyl sulfate  (cytosol)
   Genes: k141_372_58 or k141_372_60 or (k141_372_58 and k141_372_59)

10. Phosphoadenylyl-sulfate reductase (thioredoxin), EC 1.8.4.8
   3'-Phosphoadenylyl sulfate + Reduced thioredoxin => 2 H+ + Adenosine 3',5'-bisphosphate + Sulfite + Oxidized thioredoxin  (cytosol)
   Genes: k141_176_88 or k141_186_29 or k141_372_205

11. 3',5'-bisphosphate nucleotidase, EC 3.1.3.7, 3.1.3.97
   H2O + Adenosine 3',5'-bisphosphate => AMP + Phosphate  (cytosol)
   Genes: k141_372_62

12. Sulfite reductase (NADPH2), EC 1.8.1.2
   5 H+ + 3 NADPH + Sulfite => 3 H2O + Hydrogen sulfide + 3 NADP+  (cytosol)
   Genes: k141_336_54 or k141_429_66

13. Serine O-acetyltransferase, EC 2.3.1.30
   Acetyl-CoA + L-Serine <=> O-Acetyl-L-serine + CoA  (cytosol)
   Genes: k141_103_60 or k141_23_207

14. Cysteine synthase  Thiosulfate, EC 2.5.1.47, 2.5.1.49, 4.2.99.8
   O-Acetyl-L-serine + Reduced thioredoxin + Thiosulfate => Acetate + L-Cysteine + H+ + Sulfite + Oxidized thioredoxin  (cytosol)
   Genes: k141_372_47 or k141_390_95

15. O-acetyl-L-serine sulfhydrylase, EC 2.5.1.47
   O-Acetyl-L-serine + Thiosulfate => Acetate + S-Sulfo-L-cysteine  (cytosol)
   Genes: k141_372_47

16. S-sulfo-L-cysteine sulfite lyase
   2 Reduced glutathione + S-Sulfo-L-cysteine => L-Cysteine + Oxidized glutathione + H+ + Sulfite  (cytosol)

Subsystem: Cysteine Metabolism